AGORA2 Pseudomonas aeruginosa E2: Pentose phosphate pathway
Organism: Pseudomonas aeruginosa E2
21 reactions and 24 genes.
Reactions are grouped by the subsystem they have in other AGORA2 strains.

1. 5-dehydro-D-gluconate reductase (5DGLCNR), EC 1.1.1.69
   5-Dehydro-D-gluconate + proton + Nicotinamide adenine dinucleotide phosphate - reduced ⇌ D-gluconate + Nicotinamide adenine dinucleotide phosphate  (cytoplasm)
   Genes: P998_RS17195
   MetaNetX MNXR7181

2. gluconate 2-dehydrogenase (acceptor) (AC2DHOR), EC 1.1.99.3
   Flavin adenine dinucleotide oxidized + D-gluconate → 2-Dehydro-D-gluconate + Flavin adenine dinucleotide reduced  (cytoplasm)
   Genes: P998_RS16860 or P998_RS16865 or P998_RS16855
   MetaNetX MNXR82947

3. D-Glucono-1,5-lactone lactonohydrolase (G15LACH), EC 3.1.1.17
   Gluconolactone + Water ⇌ D-gluconate + proton  (cytoplasm)
   Genes: WP_003145301.1
   MetaNetX MNXR5689

4. gluconokinase (GNK), EC 2.7.1.12
   ATP + D-gluconate → 6-Phospho-D-gluconate + ADP + proton  (cytoplasm)
   Genes: WP_003124607.1 or P998_RS16585 or P998_RS16585 or WP_003124607.1
   Rhea 19436; KEGG R01737; MetaNetX MNXR100390

5. 6-phosphogluconate dehydratase (EDD), EC 4.2.1.12
   6-Phospho-D-gluconate → 2-Dehydro-3-deoxy-D-gluconate 6-phosphate + Water  (cytoplasm)
   Genes: 1163395.3.1750_2.peg
   MetaNetX MNXR1874

6. 2-dehydro-3-deoxy-phosphogluconate aldolase (EDA), EC 4.1.2.14
   2-Dehydro-3-deoxy-D-gluconate 6-phosphate → Glyceraldehyde 3-phosphate + Pyruvate  (cytoplasm)

7. Transaldolase (TALA), EC 2.2.1.2
   Glyceraldehyde 3-phosphate + Sedoheptulose 7-phosphate ⇌ D-Erythrose 4-phosphate + D-Fructose 6-phosphate  (cytoplasm)
   Genes: 1163395.3.2149_41.peg
   KEGG R01827; MetaNetX MNXR104715

8. Sedoheptulose 1,7-bisphosphate D-glyceraldehyde-3-phosphate-lyase (FBA3), EC 4.1.2.13
   Sedoheptulose 1,7-bisphosphate ⇌ Dihydroxyacetone phosphate + D-Erythrose 4-phosphate  (cytoplasm)
   Genes: P998_RS29005
   MetaNetX MNXR2186

9. Transketolase (TKT2), EC 2.2.1.1
   D-Erythrose 4-phosphate + D-xylulose 5-phosphate(2-) ⇌ D-Fructose 6-phosphate + Glyceraldehyde 3-phosphate  (cytoplasm)
   Genes: 1163395.3.549_42.peg
   KEGG R01830; MetaNetX MNXR104869

10. D-xylulose-5-phosphate:thiamin diphosphate glycolaldehydetransferase (TDPGAT)
   proton + Thiamine diphosphate + D-xylulose 5-phosphate(2-) ⇌ alpha,beta-Dihydroxyethyl-ThDP + Glyceraldehyde 3-phosphate  (cytoplasm)
   Genes: WP_003102816.1

11. Transketolase (TKT1), EC 2.2.1.1
   alpha-D-Ribose 5-phosphate + D-xylulose 5-phosphate(2-) ⇌ Glyceraldehyde 3-phosphate + Sedoheptulose 7-phosphate  (cytoplasm)
   Genes: 1163395.3.549_42.peg
   MetaNetX MNXR104868

12. Deoxyribokinase (DRBK), EC 2.7.1.15
   ATP + 2-deoxy-D-ribose → 2-deoxy-D-ribose 5-phosphate(2-) + ADP + proton  (cytoplasm)
   Genes: P998_RS18585 or WP_003144433.1
   Rhea 30874; KEGG R02750; MetaNetX MNXR97781

13. beta-D-Glucose-6-phosphateNADP+ 1-oxoreductase (G6PBDH), EC 1.1.1.49
   beta-D-glucose 6-phosphate + Nicotinamide adenine dinucleotide phosphate ⇌ 6-phospho-D-glucono-1,5-lactone + proton + Nicotinamide adenine dinucleotide phosphate - reduced  (cytoplasm)
   Genes: 1163395.3.1762_46.peg
   MetaNetX MNXR2456

14. 6-Phosphogluconolactonase (PGL), EC 3.1.1.31
   6-phospho-D-glucono-1,5-lactone + Water → 6-Phospho-D-gluconate + proton  (cytoplasm)
   Genes: 1163395.3.1763_31.peg
   Rhea 12559; KEGG R02035; MetaNetX MNXR102539

15. glucose 6-phosphate dehydrogenase (G6PDH2)
   D-Glucose 6-phosphate + Nicotinamide adenine dinucleotide phosphate → 6-phospho-D-glucono-1,5-lactone + proton + Nicotinamide adenine dinucleotide phosphate - reduced  (cytoplasm)
   Genes: 1163395.3.1762_46.peg

16. Glucose dehydrogenase (ubiquinone-8 as acceptor), periplasmatic (GLCDepp)
   D-glucose [periplasm] + Water [periplasm] + Ubiquinone-8 [cytoplasm] → D-gluconate [periplasm] + proton [periplasm] + Ubiquinol-8 [cytoplasm]

17. Ribokinase (RBK), EC 2.7.1.15
   ATP + D-ribose → ADP + proton + alpha-D-Ribose 5-phosphate  (cytoplasm)
   Genes: P998_RS18585 or WP_003144433.1
   MetaNetX MNXR103431

18. Phosphoribosylpyrophosphate Synthetase (PRPPS), EC 2.7.6.1
   ATP + alpha-D-Ribose 5-phosphate ⇌ AMP + proton + 5-Phospho-alpha-D-ribose 1-diphosphate  (cytoplasm)
   Genes: WP_003099281.1 or P998_RS33815
   MetaNetX MNXR103215

19. Ribulose 5-Phosphate 3-Epimerase (RPE), EC 5.1.3.1
   D-ribulose 5-phosphate(2-) ⇌ D-xylulose 5-phosphate(2-)  (cytoplasm)
   Genes: WP_003085122.1 or P998_RS28745 or WP_003096184.1 or P998_RS27465
   KEGG R01529; MetaNetX MNXR104083

20. D-Xylulose 5-phosphate D-glyceraldehyde-3-phosphate-lyase (XU5PG3PL), EC 4.1.2.22
   hydrogenphosphate + D-xylulose 5-phosphate(2-) → Acetyl phosphate + Glyceraldehyde 3-phosphate + Water  (cytoplasm)
   Genes: P998_RS09965
   MetaNetX MNXR79509

21. Xylulokinase (XYLK), EC 2.7.1.17
   ATP + D-xylulose → ADP + proton + D-xylulose 5-phosphate(2-)  (cytoplasm)
   Genes: P998_RS16475
   KEGG R01639; MetaNetX MNXR105255